One subsystem of Path2Models BMID000000141380, a genome-scale metabolic model of Granulicella tundricola MP5ACTX9: 31 reactions and 31 genes.
The model assigns no subsystems; reactions are grouped by the KEGG pathway of their KEGG reaction, so a group may be only a fragment of its pathway. Arrows are two-way because the pipeline did not curate directions.

1. UDP-glucose 4-epimerase, EC 5.1.3.2
   UDP-D-glucose(2-) <-> UDP-alpha-D-galactose  (intracellular)
   Genes: AciX9_0220 or AciX9_2747

2. UDP-glucose:alpha-D-galactose-1-phosphate uridylyltransferase, EC 2.7.7.12
   alpha-D-galactose 1-phosphate(2-) + UDP-D-glucose(2-) <-> alpha-D-glucose 1-phosphate(2-) + UDP-alpha-D-galactose  (intracellular)
   Genes: AciX9_3221

3. alpha-D-Glucose 1-phosphate 1,6-phosphomutase, EC 5.4.2.10, 5.4.2.2, 5.4.2.5, 5.4.2.6, 5.4.2.8
   alpha-D-glucose 6-phosphate(2-) <-> alpha-D-glucose 1-phosphate(2-)  (intracellular)
   Genes: AciX9_2527 or AciX9_2688

4. UTP:alpha-D-glucose-1-phosphate uridylyltransferase, EC 2.7.7.9
   H(+) + diphosphate(3-) + UDP-D-glucose(2-) <-> H(+) + UTP (3-) + alpha-D-glucose 1-phosphate(2-)  (intracellular)
   Genes: AciX9_0350

5. CTP:alpha-D-glucose-1-phosphate cytidylyltransferase, EC 2.7.7.33
   H(+) + diphosphate(3-) + CDP-D-glucose(2-) <-> H(+) + CTP(3-) + alpha-D-glucose 1-phosphate(2-)  (intracellular)
   Genes: AciX9_0157

6. ATP:alpha-D-glucose-1-phosphate adenylyltransferase, EC 2.7.7.27
   H(+) + ATP + alpha-D-glucose 1-phosphate(2-) <-> diphosphate(3-) + ADP-D-glucose  (intracellular)
   Genes: AciX9_3077

7. UTP:N-acetyl-alpha-D-glucosamine-1-phosphate uridylyltransferase, EC 2.7.7.23
   H(+) + diphosphate(3-) + UDP-N-acetyl-alpha-D-glucosamine(2-) <-> H(+) + UTP (3-) + N-acetyl-alpha-D-glucosamine 1-phosphate(2-)  (intracellular)
   Genes: AciX9_2148

8. Acetyl-CoA:D-glucosamine-1-phosphate N-acetyltransferase, EC 2.3.1.157
   H(+) + CoA + N-acetyl-alpha-D-glucosamine 1-phosphate(2-) <-> acetyl-CoA(4-) + alpha-D-glucosamine 1-phosphate(1-)  (intracellular)
   Genes: AciX9_2148

9. acetyl-CoA:D-glucosamine-6-phosphate N-acetyltransferase, EC 2.3.1.4
   H(+) + CoA + N-acetyl-D-glucosamine 6-phosphate <-> acetyl-CoA(4-) + 2-ammonio-2-deoxy-D-glucopyranose 6-phosphate(1-)  (intracellular)
   Genes: AciX9_2079

10. L-glutamine:D-fructose-6-phosphate isomerase (deaminating), EC 2.6.1.16
   L-glutamine zwitterion + beta-D-fructofuranose 6-phosphate(2-) <-> 2-ammonio-2-deoxy-D-glucopyranose 6-phosphate(1-) + L-glutamate  (intracellular)
   Genes: AciX9_0707 or AciX9_2180

11. N-Acetyl-D-glucosamine-6-phosphate amidohydrolase, EC 3.5.1.25
   H2O + N-acetyl-D-glucosamine 6-phosphate <-> acetate + 2-ammonio-2-deoxy-D-glucopyranose 6-phosphate(1-)  (intracellular)
   Genes: AciX9_2079

12. D-Glucosamine 1-phosphate 1,6-phosphomutase, EC 5.4.2.10, 5.4.2.2
   alpha-D-glucosamine 1-phosphate(1-) <-> 2-ammonio-2-deoxy-D-glucopyranose 6-phosphate(1-)  (intracellular)
   Genes: AciX9_3050

13. D-glucosamine-6-phosphate aminohydrolase (ketol isomerizing), EC 3.5.99.6
   H2O + 2-ammonio-2-deoxy-D-glucopyranose 6-phosphate(1-) <-> NH4(+) + beta-D-fructofuranose 6-phosphate(2-)  (intracellular)
   Genes: AciX9_0707 or AciX9_2180

14. alpha-D-Glucose 6-phosphate ketol-isomerase, EC 5.3.1.9
   beta-D-fructofuranose 6-phosphate(2-) <-> alpha-D-glucose 6-phosphate(2-)  (intracellular)
   Genes: AciX9_1676

15. ATP:alpha-D-glucose 6-phosphotransferase, EC 2.7.1.1, 2.7.1.2
   H(+) + alpha-D-glucose 6-phosphate(2-) + ADP <-> ATP + alpha-D-glucose  (intracellular)
   Genes: AciX9_0439

16. Polyphosphate:D-glucose 6-phosphotransferase, EC 2.7.1.63
   an oligophosphate + alpha-D-glucose <-> an oligophosphate + alpha-D-glucose 6-phosphate(2-)  (intracellular)
   Genes: AciX9_0439

17. ATP:D-fructose 6-phosphotransferase, EC 2.7.1.1, 2.7.1.4
   H(+) + ADP + beta-D-fructofuranose 6-phosphate(2-) <-> beta-D-fructofuranose + ATP  (intracellular)
   Genes: AciX9_3208

18. D-mannose-6-phosphate aldose-ketose-isomerase, EC 5.3.1.8
   beta-D-fructofuranose 6-phosphate(2-) <-> D-mannopyranose 6-phosphate(2-)  (intracellular)
   Genes: AciX9_1689

19. UTP:alpha-D-galactose-1-phosphate uridylyltransferase, EC 2.7.7.10
   H(+) + diphosphate(3-) + UDP-alpha-D-galactose <-> H(+) + UTP (3-) + alpha-D-galactose 1-phosphate(2-)  (intracellular)
   Genes: AciX9_3221

20. ATP:D-galactose 1-phosphotransferase, EC 2.7.1.6
   H(+) + alpha-D-galactose 1-phosphate(2-) + ADP <-> ATP + D-galactopyranose  (intracellular)
   Genes: AciX9_3220

21. Phosphoenolpyruvate:UDP-N-acetyl-D-glucosamine 1-carboxyvinyl-transferase, EC 2.5.1.7
   UDP-N-acetyl-alpha-D-glucosamine(2-) + phosphoenolpyruvate <-> UDP-N-acetyl-3-O-(1-carboxylatovinyl)-alpha-D-glucosamine + phosphate  (intracellular)
   Genes: AciX9_2265

22. UDP-N-acetylmuramate:NADP+ oxidoreductase, EC 1.1.1.158
   H(+) + NADH(2-) + UDP-N-acetyl-3-O-(1-carboxylatovinyl)-alpha-D-glucosamine <-> UDP-N-acetyl-alpha-D-muramate + NAD(+)  (intracellular)
   Genes: AciX9_1782

23. UDP-glucose:NAD+ 6-oxidoreductase, EC 1.1.1.22
   H2O + UDP-D-glucose(2-) + 2 NAD(+) <-> 3 H(+) + 2 NADH(2-) + UDP-alpha-D-glucuronate(3-)  (intracellular)
   Genes: AciX9_1345

24. UDP-N-acetyl-D-glucosamine:NAD+ 6-oxidoreductase, EC 1.1.1.136
   H2O + UDP-N-acetyl-alpha-D-glucosamine(2-) + 2 NAD(+) <-> 3 H(+) + 2 NADH(2-) + UDP-N-2-acetamido-2-deoxy-alpha-D-glucuronate  (intracellular)
   Genes: AciX9_0221

25. CDP-4-dehydro-3,6-dideoxy-D-glucose:NAD+ 3-oxydoreductase, EC 1.17.1.1
   H(+) + NADH(2-) + CDP-4-dehydro-6-deoxy-D-glucose(2-) <-> CDP-4-dehydro-3,6-dideoxy-D-glucose(2-) + H2O + NAD(+)  (intracellular)
   Genes: AciX9_0158

26. CDP-4-dehydro-3,6-dideoxy-D-glucose:NADP+ 3-oxydoreductase, EC 1.17.1.1
   H(+) + CDP-4-dehydro-6-deoxy-D-glucose(2-) + NADPH <-> CDP-4-dehydro-3,6-dideoxy-D-glucose(2-) + H2O + NADP(+)  (intracellular)
   Genes: AciX9_0158

27. UDP-N-acetylmuramate:NADP+ oxidoreductase, EC 1.1.1.158
   H(+) + UDP-N-acetyl-3-O-(1-carboxylatovinyl)-alpha-D-glucosamine + NADPH <-> NADP(+) + UDP-N-acetyl-alpha-D-muramate  (intracellular)
   Genes: AciX9_1782

28. N-acetylmuramate 6-phosphate hydro-lyase (N-acetyl-D-glucosamine 6-phosphate forming), EC 4.2.1.126
   (R)-lactate + N-acetyl-D-glucosamine 6-phosphate <-> N-acetyl-beta-muramate 6-phosphate + H2O  (intracellular)
   Genes: AciX9_2263 or AciX9_3716

29. CDPglucose 4,6-hydro-lyase, EC 4.2.1.45
   CDP-4-dehydro-6-deoxy-D-glucose(2-) + H2O <-> CDP-D-glucose(2-)  (intracellular)
   Genes: AciX9_0156

30. D-xylose xylohydrolase, EC 3.2.1.37
   H2O + 1,4-beta-D-Xylan <-> D-xylose + 1,4-beta-D-Xylan  (intracellular)
   Genes: AciX9_0048 or AciX9_0177 or AciX9_3363

31. alpha-L-arabinan arabinofuranohydrolase, EC 3.2.1.55
   H2O + Arabinan <-> L-arabinopyranose + Arabinan  (intracellular)
   Genes: AciX9_1831 or AciX9_3746

Genes: AciX9_1676, AciX9_2527, AciX9_2688, AciX9_0439, AciX9_0350, AciX9_1345, AciX9_3208, AciX9_1689, AciX9_0220, AciX9_2747, AciX9_3221, AciX9_3220, AciX9_0707, AciX9_2180, AciX9_0048, AciX9_0177, AciX9_3363, AciX9_0157, AciX9_3077, AciX9_2148, AciX9_2079, AciX9_3050, AciX9_2265, AciX9_1782, AciX9_2263, AciX9_3716, AciX9_0221, AciX9_0156, AciX9_1831, AciX9_3746, AciX9_0158

Subsystem: Amino sugar and nucleotide sugar metabolism